One subsystem of Model Exported from COBRA Toolbox (hongzhonglu/yeast_GEM_multi_omics_analysis), a genome-scale metabolic model of Saccharomyces cerevisiae S288C: 72 reactions and 3 genes.

1. laurate transport, cytoplasm-ER membrane
   laurate (s_1065) ⇌ laurate (s_2832)  (cytoplasm)

2. myristate transport, cytoplasm-ER membrane
   myristate (s_1161) ⇌ myristate (s_2835)  (cytoplasm)

3. palmitate transport, cytoplasm-ER membrane
   palmitate (s_1286) ⇌ palmitate (s_2836)  (cytoplasm)

4. palmitoleate transport, cytoplasm-ER membrane
   palmitoleate (s_1293) ⇌ palmitoleate (s_2837)  (cytoplasm)

5. stearate transport, cytoplasm-ER membrane
   stearate (s_1449) ⇌ stearate (s_2838)  (cytoplasm)

6. oleate transport, cytoplasm-ER membrane
   oleate (s_1260) ⇌ oleate (s_2839)  (cytoplasm)

7. malonyl-CoA transport, cytoplasm-ER membrane
   malonyl-CoA (s_1101) ⇌ malonyl-CoA (s_2782)  (cytoplasm)

8. lauroyl-CoA transport, cytoplasm-ER membrane
   lauroyl-CoA (s_1073) ⇌ lauroyl-CoA (s_2781)  (cytoplasm)

9. myristoyl-CoA transport, cytoplasm-ER membrane
   myristoyl-CoA (s_1176) ⇌ myristoyl-CoA (s_2787)  (cytoplasm)

10. palmitoyl-CoA transport, cytoplasm-ER membrane
   palmitoyl-CoA (s_1302) ⇌ palmitoyl-CoA (s_2789)  (cytoplasm)

11. palmitoleoyl-CoA transport, cytoplasm-ER membrane
   palmitoleoyl-CoA(4-) (s_2877) ⇌ palmitoleoyl-CoA(4-) (s_2819)  (cytoplasm)

12. stearoyl-CoA transport, cytoplasm-ER membrane
   stearoyl-CoA (s_1454) ⇌ stearoyl-CoA (s_2791)  (cytoplasm)

13. oleoyl-CoA transport, cytoplasm-ER membrane
   oleoyl-CoA (s_1262) ⇌ oleoyl-CoA (s_2821)  (cytoplasm)

14. icosanoyl-CoA transport, cytoplasm-ER membrane
   icosanoyl-CoA (s_2878) ⇌ icosanoyl-CoA (s_2793)  (cytoplasm)

15. docosanoyl-CoA transport, cytoplasm-ER membrane
   docosanoyl-CoA (s_2880) ⇌ docosanoyl-CoA (s_2795)  (cytoplasm)

16. tetracosanoyl-CoA transport, cytoplasm-ER membrane
   tetracosanoyl-CoA (s_1479) ⇌ tetracosanoyl-CoA (s_2797)  (cytoplasm)

17. hexacosanoyl-CoA transport, cytoplasm-ER membrane
   hexacosanoyl-CoA (s_0816) ⇌ hexacosanoyl-CoA (s_2816)  (cytoplasm)

18. H+ transport, cytoplasm-ER membrane
   H+ (s_0794) ⇌ H+ (s_2783)  (cytoplasm)

19. H2O transport, cytoplasm-ER membrane
   H2O (s_0803) ⇌ H2O (s_2808)  (cytoplasm)
   Genes: AQY2 or AQY1

20. CO2 transport, cytoplasm-ER membrane
   CO2 (s_0456) ⇌ CO2 (s_2784)  (cytoplasm)

21. coenzyme A transport, cytoplasm-ER membrane
   CoA (s_0529) ⇌ CoA (s_2785)  (cytoplasm)

22. NADPH transport, cytoplasm-ER membrane
   NADPH (s_1212) ⇌ NADPH (s_2799)  (cytoplasm)

23. NADP(+) transport, cytoplasm-ER membrane
   NADP(+) (s_1207) ⇌ NADP(+) (s_2800)  (cytoplasm)

24. O2 transport, cytoplasm-ER membrane
   oxygen (s_1275) ⇌ oxygen (s_2817)  (cytoplasm)

25. NADH transport, cytoplasm-ER membrane
   NADH (s_1203) ⇌ NADH (s_2818)  (cytoplasm)

26. NAD transport, cytoplasm-ER membrane
   NAD (s_1198) ⇌ NAD (s_2820)  (cytoplasm)

27. glycerol 3-phosphate transport, cytoplasm-ER membrane
   glycerol 3-phosphate (s_0767) ⇌ glycerol 3-phosphate (s_2934)  (cytoplasm)

28. dihydroxyacetone phosphate transport, cytoplasm-ER membrane
   dihydroxyacetone phosphate (s_0629) ⇌ dihydroxyacetone phosphate (s_2939)  (cytoplasm)

29. diphosphate transport, cytoplasm-ER membrane
   diphosphate (s_0633) ⇌ diphosphate (s_2834)  (cytoplasm)

30. phosphate transport, cytoplasm-ER membrane
   phosphate (s_1322) ⇌ phosphate (s_2966)  (cytoplasm)

31. CTP transport, cytoplasm-ER membrane
   CTP (s_0539) ⇌ CTP (s_3083)  (cytoplasm)

32. CDP transport, cytoplasm-ER membrane
   CDP (s_0467) ⇌ CDP (s_3215)  (cytoplasm)

33. CMP transport, cytoplasm-ER membrane
   CMP (s_0526) ⇌ CMP (s_3108)  (cytoplasm)

34. CDP-ethanolamine transport, cytoplasm-ER membrane
   CDP-ethanolamine (s_0474) ⇌ CDP-ethanolamine (s_3216)  (cytoplasm)

35. CDP-choline transport, cytoplasm-ER membrane
   CDP-choline (s_0469) ⇌ CDP-choline (s_3217)  (cytoplasm)

36. ATP transport, cytoplasm-ER membrane
   ATP (s_0434) ⇌ ATP (s_2831)  (cytoplasm)

37. AMP transport, cytoplasm-ER membrane
   AMP (s_0423) ⇌ AMP (s_2833)  (cytoplasm)

38. L-serine transport, cytoplasm-ER membrane
   L-serine (s_1039) ⇌ L-serine (s_3107)  (cytoplasm)
   Genes: GAP1

39. myo-inositol transport, cytoplasm-ER membrane
   myo-inositol (s_1153) ⇌ myo-inositol (s_3117)  (cytoplasm)

40. S-adenosyl-L-methionine transport, cytoplasm-ER membrane
   S-adenosyl-L-methionine (s_1416) ⇌ S-adenosyl-L-methionine (s_3182)  (cytoplasm)

41. S-adenosyl-L-homocysteine transport, cytoplasm-ER membrane
   S-adenosyl-L-homocysteine (s_1413) ⇌ S-adenosyl-L-homocysteine (s_3183)  (cytoplasm)

42. episterol transport, cytoplasm-ER membrane
   episterol (s_0657) ⇌ episterol (s_3432)  (cytoplasm)

43. fecosterol transport, cytoplasm-ER membrane
   fecosterol (s_0700) ⇌ fecosterol (s_3435)  (cytoplasm)

44. lanosterol transport, cytoplasm-ER membrane
   lanosterol (s_1059) ⇌ lanosterol (s_3438)  (cytoplasm)

45. ergosterol transport, cytoplasm-ER membrane
   ergosterol (s_0666) ⇌ ergosterol (s_3441)  (cytoplasm)

46. zymosterol transport, cytoplasm-ER membrane
   zymosterol (s_1569) ⇌ zymosterol (s_3444)  (cytoplasm)

47. diglyceride (1-16:0, 2-16:1) transport, cytoplasm-ER membrane
   diglyceride (1-16:0, 2-16:1) (s_3497) ⇌ diglyceride (1-16:0, 2-16:1) (s_2967)  (cytoplasm)

48. diglyceride (1-16:1, 2-16:1) transport, cytoplasm-ER membrane
   diglyceride (1-16:1, 2-16:1) (s_3500) ⇌ diglyceride (1-16:1, 2-16:1) (s_2969)  (cytoplasm)

49. diglyceride (1-18:0, 2-16:1) transport, cytoplasm-ER membrane
   diglyceride (1-18:0, 2-16:1) (s_3502) ⇌ diglyceride (1-18:0, 2-16:1) (s_2971)  (cytoplasm)

50. diglyceride (1-18:1, 2-16:1) transport, cytoplasm-ER membrane
   diglyceride (1-18:1, 2-16:1) (s_3504) ⇌ diglyceride (1-18:1, 2-16:1) (s_2973)  (cytoplasm)

51. diglyceride (1-16:0, 2-18:1) transport, cytoplasm-ER membrane
   diglyceride (1-16:0, 2-18:1) (s_3506) ⇌ diglyceride (1-16:0, 2-18:1) (s_2968)  (cytoplasm)

52. diglyceride (1-16:1, 2-18:1) transport, cytoplasm-ER membrane
   diglyceride (1-16:1, 2-18:1) (s_3508) ⇌ diglyceride (1-16:1, 2-18:1) (s_2970)  (cytoplasm)

53. diglyceride (1-18:0, 2-18:1) transport, cytoplasm-ER membrane
   diglyceride (1-18:0, 2-18:1) (s_3510) ⇌ diglyceride (1-18:0, 2-18:1) (s_2972)  (cytoplasm)

54. diglyceride (1-18:1, 2-18:1) transport, cytoplasm-ER membrane
   diglyceride (1-18:1, 2-18:1) (s_3512) ⇌ diglyceride (1-18:1, 2-18:1) (s_2974)  (cytoplasm)

55. 1-phosphatidyl-1D-myo-inositol (1-16:0, 2-16:1) transport, cytoplasm-ER membrane
   1-phosphatidyl-1D-myo-inositol (1-16:0, 2-16:1) (s_3545) ⇌ 1-phosphatidyl-1D-myo-inositol (1-16:0, 2-16:1) (s_3118)  (cytoplasm)

56. 1-phosphatidyl-1D-myo-inositol (1-16:1, 2-16:1) transport, cytoplasm-ER membrane
   1-phosphatidyl-1D-myo-inositol (1-16:1, 2-16:1) (s_3547) ⇌ 1-phosphatidyl-1D-myo-inositol (1-16:1, 2-16:1) (s_3119)  (cytoplasm)

57. 1-phosphatidyl-1D-myo-inositol (1-18:0, 2-16:1) transport, cytoplasm-ER membrane
   1-phosphatidyl-1D-myo-inositol (1-18:0, 2-16:1) (s_3549) ⇌ 1-phosphatidyl-1D-myo-inositol (1-18:0, 2-16:1) (s_3120)  (cytoplasm)

58. 1-phosphatidyl-1D-myo-inositol (1-18:1, 2-16:1) transport, cytoplasm-ER membrane
   1-phosphatidyl-1D-myo-inositol (1-18:1, 2-16:1) (s_3551) ⇌ 1-phosphatidyl-1D-myo-inositol (1-18:1, 2-16:1) (s_3121)  (cytoplasm)

59. 1-phosphatidyl-1D-myo-inositol (1-16:0, 2-18:1) transport, cytoplasm-ER membrane
   1-phosphatidyl-1D-myo-inositol (1-16:0, 2-18:1) (s_3553) ⇌ 1-phosphatidyl-1D-myo-inositol (1-16:0, 2-18:1) (s_3122)  (cytoplasm)

60. 1-phosphatidyl-1D-myo-inositol (1-16:1, 2-18:1) transport, cytoplasm-ER membrane
   1-phosphatidyl-1D-myo-inositol (1-16:1, 2-18:1) (s_3555) ⇌ 1-phosphatidyl-1D-myo-inositol (1-16:1, 2-18:1) (s_3123)  (cytoplasm)

61. 1-phosphatidyl-1D-myo-inositol (1-18:0, 2-18:1) transport, cytoplasm-ER membrane
   1-phosphatidyl-1D-myo-inositol (1-18:0, 2-18:1) (s_3557) ⇌ 1-phosphatidyl-1D-myo-inositol (1-18:0, 2-18:1) (s_3124)  (cytoplasm)

62. 1-phosphatidyl-1D-myo-inositol (1-18:1, 2-18:1) transport, cytoplasm-ER membrane
   1-phosphatidyl-1D-myo-inositol (1-18:1, 2-18:1) (s_3559) ⇌ 1-phosphatidyl-1D-myo-inositol (1-18:1, 2-18:1) (s_3125)  (cytoplasm)

63. sn-glycero-3-phosphocholine transport, ER membrane-cytoplasm
   sn-glycero-3-phosphocholine (s_3447) ⇌ sn-glycero-3-phosphocholine (s_1433)  (cytoplasm)

64. ergosterol ester transport, ER membrane-cytoplasm
   ergosterol ester backbone (s_3709) ⇌ ergosterol ester backbone (s_0672)  (cytoplasm)
   Note: pseudo-reaction part of the SLIMEr formalism (PR #112); units in mg/gDWh

65. phosphatidyl-L-serine transport, ER membrane-cytoplasm
   phosphatidyl-L-serine backbone (s_3710) ⇌ phosphatidyl-L-serine backbone (s_1337)  (cytoplasm)
   Note: pseudo-reaction part of the SLIMEr formalism (PR #112); units in mg/gDWh

66. phosphatidylcholine transport, ER membrane-cytoplasm
   phosphatidylcholine backbone (s_3711) ⇌ phosphatidylcholine backbone (s_1346)  (cytoplasm)
   Note: pseudo-reaction part of the SLIMEr formalism (PR #112); units in mg/gDWh

67. phosphatidylethanolamine transport, ER membrane-cytoplasm
   phosphatidylethanolamine backbone (s_3712) ⇌ phosphatidylethanolamine backbone (s_1351)  (cytoplasm)
   Note: pseudo-reaction part of the SLIMEr formalism (PR #112); units in mg/gDWh

68. triglyceride transport, ER membrane-cytoplasm
   triglyceride backbone (s_3713) ⇌ triglyceride backbone (s_1524)  (cytoplasm)
   Note: pseudo-reaction part of the SLIMEr formalism (PR #112); units in mg/gDWh

69. phosphatidate transport
   phosphatidate backbone (s_3730) → phosphatidate backbone (s_3731)  (cytoplasm)
   Note: pseudo-reaction part of the SLIMEr formalism (PR #112); units in mg/gDWh

70. diglyceride transport
   diglyceride backbone (s_3732) → diglyceride backbone (s_3733)  (cytoplasm)
   Note: pseudo-reaction part of the SLIMEr formalism (PR #112); units in mg/gDWh

71. sn-2-acyl-1-lysophosphatidylinositol transport
   sn-2-acyl-1-lysophosphatidylinositol backbone (s_3734) → sn-2-acyl-1-lysophosphatidylinositol backbone (s_3735)  (cytoplasm)
   Note: pseudo-reaction part of the SLIMEr formalism (PR #112); units in mg/gDWh

72. ATP transport
   ATP (s_0434) + ADP (s_3987) ⇌ ADP (s_0394) + ATP (s_2831)  (cytoplasm)

Genes: AQY2, AQY1, GAP1

Subsystem: Transport [c, erm]